One subsystem of 2702.482 (emmamglass/bacterialvaginosis_interactions), a genome-scale metabolic model of Gardnerella vaginalis: 13 reactions and 17 genes.
The model file names no subsystems; reactions are grouped by the subsystem or pathway that their identifiers have in BiGG, VMH, KEGG or MetaCyc, so a group may be only a fragment of its pathway.
Gene identifiers with a prefix, such as gva:HMPREF0424_0185, appear to be sequence matches in KEGG and can belong to other species.

- beta-D-Glucose 6-phosphate + NADP <-> 6-phospho-D-glucono-1-5-lactone + NADPH + H+ in the cytosol. 6-phosphoglucose dehydrogenase (EC 1.1.1.49), encoded by gva:HMPREF0424_0185.
- H2O + 6-phospho-D-glucono-1-5-lactone <-> H+ + 6-Phospho-D-gluconate in the cytosol. 6-Phosphogluconolactonase (EC 3.1.1.31), encoded by gva:HMPREF0424_0183.
- 6-Phospho-D-gluconate + NADP <-> D-Ribulose5-phosphate + NADPH + CO2 in the cytosol. Phosphogluconate Dehydrogenase (Decarboxylating) (EC 1.1.1.351, 1.1.1.44), encoded by snu:SPNA45_01674 or gva:HMPREF0424_0180.
- D-Ribulose5-phosphate <-> D-Xylulose5-phosphate in the cytosol. Erythrose-4-Phosphate Epimerase (EC 5.1.3.1), encoded by gva:HMPREF0424_0803.
- D-Xylulose5-phosphate + Phosphate -> Glyceraldehyde3-phosphate + H2O + Acetylphosphate in the cytosol. D-Xylulose 5-Phosphate D-Glyceraldehyde-3-Phosphate-Lyase (Adding Phosphate; Acetyl-Phosphate-Forming) (EC 4.1.2.22, 4.1.2.9), encoded by gvg:HMPREF0421_20576.
- D-Xylulose5-phosphate + alpha-D-Ribose 5-phosphate <-> Sedoheptulose7-phosphate + Glyceraldehyde3-phosphate in the cytosol. Transketolase (EC 2.2.1.1), encoded by gva:HMPREF0424_0902.
- D-Xylulose5-phosphate + D-Erythrose4-phosphate <-> Glyceraldehyde3-phosphate + 6-O-phosphonato-beta-D-fructofuranose in the cytosol. D-Fructose 6-phosphate:D-glyceraldehyde-3-phosphate glycolaldehyde transferase (EC 2.2.1.1), encoded by gva:HMPREF0424_0902.
- Glyceraldehyde3-phosphate + Sedoheptulose7-phosphate <-> D-fructose-6-phosphate + D-Erythrose4-phosphate in the cytosol. Transaldolase (EC 2.2.1.2), encoded by gva:HMPREF0424_0903.
- ribose-5-phosphate <-> D-Ribulose5-phosphate in the cytosol. 5-phosphoribose isomerase (EC 5.3.1.6), encoded by gva:HMPREF0424_0296.
- ATP + D-Ribose <-> ribose-5-phosphate + ADP + H+ in the cytosol. Ribokinase (EC 2.7.1.15), encoded by gva:HMPREF0424_1334 or phau:PH4a_17015 or mbj:KQ51_01759 or svi:Svir_18020.
- ATP + ribose-5-phosphate <-> AMP + H+ + PRPP in the cytosol. 5-phosphoribose pyrophosphorylase (EC 2.7.6.1), encoded by gva:HMPREF0424_1175 or gva:HMPREF0424_1015.
- deoxyribose-5-phosphate + ADP + H+ <-> Thyminose + ATP in the cytosol. Deoxyribokinase (EC 2.7.1.15), encoded by gva:HMPREF0424_1334 or phau:PH4a_17015 or mbj:KQ51_01759 or svi:Svir_18020.
- Ribose 1-phosphate <-> alpha-D-Ribose 5-phosphate in the cytosol. Phosphoglucomutase (EC 5.4.2.2, 5.4.2.7), encoded by gvg:HMPREF0421_20388 or sll:SLITO_v1c08020.

Subsystem: Pentose phosphate pathway